# Pentose phosphate pathway - Pseudomonas sp. MM213
KEGG pathway psmd00030
Organism: Pseudomonas sp. MM213 (Prokaryotes > Bacteria > other Gammaproteobacteria > Pseudomonas)
Derived from the reference map by orthology, which does not show that the pathway is active here.
Only part of this genome's gene assignments is listed here.
Class: Metabolism > Carbohydrate metabolism

The pentose phosphate pathway is a process of glucose turnover that produces NADPH as reducing equivalents and pentoses as essential parts of nucleotides. There are two different phases in the pathway. One is irreversible oxidative phase in which glucose-6P is converted to ribulose-5P by oxidative decarboxylation, and NADPH is generated. The other is reversible non-oxidative phase in which phosphorylated sugars are interconverted to generate xylulose-5P, ribulose-5P, and ribose-5P. Phosphoribosyl pyrophosphate (PRPP) formed from ribose-5P is an activated compound used in the biosynthesis of histidine and purine/pyrimidine nucleotides. This pathway map also shows the Entner-Doudoroff pathway where 6-P-gluconate is dehydrated and then cleaved into pyruvate and glyceraldehyde-3P.

## Pentose phosphate pathway, oxidative phase, glucose-6P => ribulose-5P (module M00006, complete in this genome)
1. beta-D-Glucose 6-phosphate => D-Glucono-1,5-lactone 6-phosphate. beta-D-Glucose 6-phosphate + NADP+ <=> D-Glucono-1,5-lactone 6-phosphate + NADPH + H+ (R02736, EC 1.1.1.363, 1.1.1.49). Catalysed by glucose-6-phosphate 1-dehydrogenase: zwf (K5R88_06055), zwf (K5R88_14115). Alternatively: beta-D-Glucose 6-phosphate + NAD+ <=> D-Glucono-1,5-lactone 6-phosphate + NADH + H+ (R10907, EC 1.1.1.363). Catalysed by glucose-6-phosphate 1-dehydrogenase: zwf.
2. D-Glucono-1,5-lactone 6-phosphate => 6-Phospho-D-gluconate. D-Glucono-1,5-lactone 6-phosphate + H2O <=> 6-Phospho-D-gluconate (R02035, EC 3.1.1.31). Catalysed by 6-phosphogluconolactonase: pgl (K5R88_14110).
3. 6-Phospho-D-gluconate => D-Ribulose 5-phosphate. 6-Phospho-D-gluconate + NADP+ <=> D-Ribulose 5-phosphate + CO2 + NADPH + H+ (R01528, EC 1.1.1.44). Catalysed by 6-phosphogluconate dehydrogenase: gnd (K5R88_06060). Alternatively: 6-Phospho-D-gluconate + NAD+ <=> D-Ribulose 5-phosphate + CO2 + NADH + H+ (R10221, EC 1.1.1.343). Catalysed by 6-phosphogluconate dehydrogenase: gnd.

## Pentose phosphate pathway, non-oxidative phase, fructose-6P => ribose-5P (module M00007, complete in this genome)
1. D-Fructose 6-phosphate + D-Glyceraldehyde 3-phosphate <=> D-Erythrose 4-phosphate + D-Xylulose 5-phosphate (R01067, EC 2.2.1.1). Catalysed by transketolase: tkt (K5R88_18665).
2. D-Erythrose 4-phosphate + D-Fructose 6-phosphate <=> Sedoheptulose 7-phosphate + D-Glyceraldehyde 3-phosphate. Reaction R08575.
3. Sedoheptulose 7-phosphate + D-Glyceraldehyde 3-phosphate <=> D-Ribose 5-phosphate + D-Xylulose 5-phosphate (R01641, EC 2.2.1.1). Catalysed by transketolase: tkt.
4. D-Xylulose 5-phosphate <=> D-Ribulose 5-phosphate. Reaction R01529.
5. D-Ribulose 5-phosphate <=> D-Ribose 5-phosphate. D-Ribose 5-phosphate <=> D-Ribulose 5-phosphate (R01056, EC 5.3.1.6). Catalysed by ribose 5-phosphate isomerase A: rpiA (K5R88_19205).

## Pentose phosphate pathway (Pentose phosphate cycle) (module M00004, partly present)
1. beta-D-Glucose 6-phosphate => D-Glucono-1,5-lactone 6-phosphate. Reaction R02736 (zwf), as in step 1 of module M00006. Alternatively: Reaction R10907 (zwf), as in step 1 of module M00006.
2. D-Glucono-1,5-lactone 6-phosphate => 6-Phospho-D-gluconate. Reaction R02035 (pgl), as in step 2 of module M00006.
3. 6-Phospho-D-gluconate => D-Ribulose 5-phosphate. Reaction R01528 (gnd), as in step 3 of module M00006. Alternatively: Reaction R10221 (gnd), as in step 3 of module M00006.
4. D-Ribulose 5-phosphate <=> D-Xylulose 5-phosphate. Reaction R01529.
5. From the product of step 3: D-Ribulose 5-phosphate <=> D-Ribose 5-phosphate. Reaction R01056 (rpiA), as in step 5 of module M00007.
6. D-Ribose 5-phosphate + D-Xylulose 5-phosphate <=> Sedoheptulose 7-phosphate + D-Glyceraldehyde 3-phosphate. Reaction R01641 (tkt), as in step 3 of module M00007.
7. Sedoheptulose 7-phosphate + D-Glyceraldehyde 3-phosphate <=> D-Erythrose 4-phosphate + D-Fructose 6-phosphate. Reaction R08575.
8. D-Erythrose 4-phosphate + D-Xylulose 5-phosphate <=> D-Fructose 6-phosphate + D-Glyceraldehyde 3-phosphate. Reaction R01067 (tkt), as in step 1 of module M00007.
9. D-Fructose 6-phosphate <=> alpha-D-Glucose 6-phosphate. alpha-D-Glucose 6-phosphate <=> D-Fructose 6-phosphate (R13199, EC 5.3.1.9). Catalysed by glucose-6-phosphate isomerase: pgi (K5R88_16330).
10. alpha-D-Glucose 6-phosphate <=> beta-D-Glucose 6-phosphate (R02739, EC 5.3.1.9). Catalysed by glucose-6-phosphate isomerase: pgi.

## Further reactions
- D-Fructose 1,6-bisphosphate <=> D-Glyceraldehyde 3-phosphate. D-Fructose 1,6-bisphosphate <=> Glycerone phosphate + D-Glyceraldehyde 3-phosphate (R01068, EC 4.1.2.13). Catalysed by fructose-bisphosphate aldolase, class II: fba (K5R88_18640).
- 6-Phospho-D-gluconate => 2-Dehydro-3-deoxy-6-phospho-D-gluconate. 6-Phospho-D-gluconate <=> 2-Dehydro-3-deoxy-6-phospho-D-gluconate + H2O (R02036, EC 4.2.1.12). Catalysed by phosphogluconate dehydratase: edd (K5R88_14175).
- D-Glyceraldehyde 3-phosphate => 3-Phospho-D-glycerate. D-Glyceraldehyde 3-phosphate + NADP+ + H2O <=> 3-Phospho-D-glycerate + NADPH + H+ (R01058, EC 1.2.1.9). Catalysed by glyceraldehyde-3-phosphate dehydrogenase (NADP+): K5R88_07775.
- alpha-D-Glucose 6-phosphate <=> beta-D-Fructose 6-phosphate (R02740, EC 5.3.1.9). Catalysed by glucose-6-phosphate isomerase: pgi.
- D-Ribose <=> D-Ribose 5-phosphate. ATP + D-Ribose <=> ADP + D-Ribose 5-phosphate (R01051, EC 2.7.1.15). Catalysed by ribokinase: rbsK (K5R88_00645).
- alpha-D-Ribose 1-phosphate <=> D-Ribose 5-phosphate (R01057, EC 5.4.2.2). Catalysed by phosphoglucomutase: pgm (K5R88_05725).
- Deoxyribose <=> 2-Deoxy-D-ribose 5-phosphate. 2-Deoxy-D-ribose 5-phosphate + ADP <=> Deoxyribose + ATP (R02750, EC 2.7.1.15). Catalysed by ribokinase: rbsK.

## Modules complete in this genome
- Pentose phosphate pathway, oxidative phase, glucose-6P => ribulose-5P (M00006)
- Pentose phosphate pathway, non-oxidative phase, fructose-6P => ribose-5P (M00007)
